Model Exported from COBRA Toolbox (emilpaulitz/PCM): MetaCyc:sucrose biosynthesis I (from photosynthesis)
Organism: an organism or community that the file does not name
19 reactions and 9 genes.

1. D-Fructose-1,6-bisphosphate 1-phosphohydrolase (R00762), EC 3.1.3.11
   H2O, water + Fructose 1,6-bisphosphate -> Orthophosphate + 2 H+, proton + D-Fructose 6-phosphate  (chloroplast)
   Genes: ATBla_1_3G49660

2. D-glyceraldehyde-3-phosphate:NAD+ oxidoreductase (phosphorylating) (reversible) (R01061_REV_EXP_1), EC 1.2.1.12
   Nicotinamide adenine dinucleotide - reduced + H+, proton + 3-Phospho-D-glyceroyl phosphate -> Orthophosphate + Glyceraldehyde 3-phosphate + Nicotinamide adenine dinucleotide  (chloroplast)
   Genes: ATBla_1_1G25060

3. D-glyceraldehyde-3-phosphate:NAD+ oxidoreductase (phosphorylating) (R01061_EXP_1), EC 1.2.1.12
   Orthophosphate + Glyceraldehyde 3-phosphate + Nicotinamide adenine dinucleotide -> Nicotinamide adenine dinucleotide - reduced + H+, proton + 3-Phospho-D-glyceroyl phosphate  (chloroplast)
   Genes: ATBla_1_1G25060

4. D-glyceraldehyde-3-phosphate:NAD+ oxidoreductase (phosphorylating) (reversible) (R01061_REV_EXP_2), EC 1.2.1.12
   Nicotinamide adenine dinucleotide - reduced + H+, proton + 3-Phospho-D-glyceroyl phosphate -> Orthophosphate + Glyceraldehyde 3-phosphate + Nicotinamide adenine dinucleotide  (chloroplast)
   Genes: ATBla_1_1G71360

5. D-glyceraldehyde-3-phosphate:NAD+ oxidoreductase (phosphorylating) (R01061_EXP_2), EC 1.2.1.12
   Orthophosphate + Glyceraldehyde 3-phosphate + Nicotinamide adenine dinucleotide -> Nicotinamide adenine dinucleotide - reduced + H+, proton + 3-Phospho-D-glyceroyl phosphate  (chloroplast)
   Genes: ATBla_1_1G71360

6. D-fructose-1,6-bisphosphate D-glyceraldehyde-3-phosphate-lyase (glycerone-phosphate-forming) (reversible) (R01068_REV_EXP_1), EC 4.1.2.13
   4 H+, proton + glycerone phosphate + Glyceraldehyde 3-phosphate -> Fructose 1,6-bisphosphate  (chloroplast)
   Genes: ATBla_1_2G10120

7. D-fructose-1,6-bisphosphate D-glyceraldehyde-3-phosphate-lyase (glycerone-phosphate-forming) (R01068_EXP_1), EC 4.1.2.13
   Fructose 1,6-bisphosphate -> 4 H+, proton + glycerone phosphate + Glyceraldehyde 3-phosphate  (chloroplast)
   Genes: ATBla_1_2G10120

8. D-fructose-1,6-bisphosphate D-glyceraldehyde-3-phosphate-lyase (glycerone-phosphate-forming) (reversible) (R01068_REV_EXP_2), EC 4.1.2.13
   4 H+, proton + glycerone phosphate + Glyceraldehyde 3-phosphate -> Fructose 1,6-bisphosphate  (chloroplast)
   Genes: ATBla_1_2G21350

9. D-fructose-1,6-bisphosphate D-glyceraldehyde-3-phosphate-lyase (glycerone-phosphate-forming) (R01068_EXP_2), EC 4.1.2.13
   Fructose 1,6-bisphosphate -> 4 H+, proton + glycerone phosphate + Glyceraldehyde 3-phosphate  (chloroplast)
   Genes: ATBla_1_2G21350

10. D-fructose-1,6-bisphosphate D-glyceraldehyde-3-phosphate-lyase (glycerone-phosphate-forming) (reversible) (R01068_REV_EXP_3), EC 4.1.2.13
   4 H+, proton + glycerone phosphate + Glyceraldehyde 3-phosphate -> Fructose 1,6-bisphosphate  (chloroplast)
   Genes: ATBla_1_4G45840

11. D-fructose-1,6-bisphosphate D-glyceraldehyde-3-phosphate-lyase (glycerone-phosphate-forming) (R01068_EXP_3), EC 4.1.2.13
   Fructose 1,6-bisphosphate -> 4 H+, proton + glycerone phosphate + Glyceraldehyde 3-phosphate  (chloroplast)
   Genes: ATBla_1_4G45840

12. ATP:3-phospho-D-glycerate 1-phosphotransferase (reversible) (R01512_REV_EXP_1), EC 2.7.2.3
   Adenosine 5-diphosphate + 3-Phospho-D-glyceroyl phosphate -> Adenosine 5-triphosphate + 3-Phosphoglycerate  (chloroplast)
   Genes: ATBla_1_1G51300

13. ATP:3-phospho-D-glycerate 1-phosphotransferase (R01512_EXP_1), EC 2.7.2.3
   Adenosine 5-triphosphate + 3-Phosphoglycerate -> Adenosine 5-diphosphate + 3-Phospho-D-glyceroyl phosphate  (chloroplast)
   Genes: ATBla_1_1G51300

14. ATP:3-phospho-D-glycerate 1-phosphotransferase (reversible) (R01512_REV_EXP_2), EC 2.7.2.3
   Adenosine 5-diphosphate + 3-Phospho-D-glyceroyl phosphate -> Adenosine 5-triphosphate + 3-Phosphoglycerate  (chloroplast)
   Genes: ATBla_1_3G21590

15. ATP:3-phospho-D-glycerate 1-phosphotransferase (R01512_EXP_2), EC 2.7.2.3
   Adenosine 5-triphosphate + 3-Phosphoglycerate -> Adenosine 5-diphosphate + 3-Phospho-D-glyceroyl phosphate  (chloroplast)
   Genes: ATBla_1_3G21590

16. UDP-glucose:D-fructose-6-phosphate 2-alpha-D-glucosyltransferase (R00766)
   UDP-Glucose + D-Fructose 6-phosphate -> Uridine diphosphate + H+, proton + Sucrose 6'-phosphate  (chloroplast)
   Note: Evidence and GPR from Uniprot or BRENDA

17. sucrose-6F-phosphate phosphohydrolase (R00805)
   H2O, water + Sucrose 6'-phosphate -> Orthophosphate + 2 H+, proton + Sucrose  (chloroplast)
   Note: Evidence and GPR from Uniprot or BRENDA

18. alpha-D-Glucose 6-phosphate ketol-isomerase (reversible) (R02740_REV), EC 5.3.1.9
   D-Fructose 6-phosphate -> alpha-D-Glucose 6-phosphate  (chloroplast)
   Genes: ATBla_1_4G31460

19. alpha-D-Glucose 6-phosphate ketol-isomerase (R02740), EC 5.3.1.9
   alpha-D-Glucose 6-phosphate -> D-Fructose 6-phosphate  (chloroplast)
   Genes: ATBla_1_4G31460